One subsystem of 1170318.3 (emmamglass/PATHGENN), a genome-scale metabolic model of Cutibacterium avidum 44067: 3 reactions and 2 genes.
The model file names no subsystems; reactions are grouped by the subsystem or pathway that their identifiers have in BiGG, VMH, KEGG or MetaCyc, so a group may be only a fragment of its pathway.
Gene identifiers with a prefix, such as prl:BCB70_08260, appear to be sequence matches in KEGG and can belong to other species.

1. (S)-2-Hydroxy-2-Methyl-3-Oxobutanoate Carboxy-Lyase, EC 4.1.1.5
   H+ + (2S)-2-hydroxy-2-methyl-3-oxobutanoate → (-)-acetoin + CO2  (cytosol)
   Genes: prl:BCB70_08260

2. (R)-Acetoin:NAD+ oxidoreductase, EC 1.1.1.303
   NAD + (-)-acetoin ⇌ DTYL + NADH + H+  (cytosol)
   Genes: mas:Mahau_0474

3. (R,R)-Butane-2,3-diol:NAD+ oxidoreductase, EC 1.1.1.4
   BDOH + NAD ⇌ ACTN + NADH + H+  (cytosol)
   Genes: mas:Mahau_0474

Genes: prl:BCB70_08260, mas:Mahau_0474

Subsystem: Butanoate metabolism